Cardiolipin Biosynthesis CL(i-13:0/i-13:0/i-17:0/i-21:0) (SMP0057419, PW058340)

Organism: Homo sapiens
Category: Disease

Description:
Cardiolipin (CL) is an important component of the inner mitochondrial membrane where it constitutes about 20% of the total lipid composition. It is essential for the optimal function of numerous enzymes that are involved in mitochondrial energy metabolism. (Wikipedia) Cardiolipin biosynthesis occurs mainly in the mitochondria, but there also exists an alternative synthesis route for CDP-diacylglycerol that takes place in the endoplasmic reticulum. This second route may supplement this pathway. All membrane-localized enzymes are coloured dark green in the image. First, dihydroxyacetone phosphate (or glycerone phosphate) from glycolysis is used by the cytosolic enzyme glycerol-3-phosphate dehydrogenase [NAD(+)] to synthesize sn-glycerol 3-phosphate. Second, the mitochondrial outer membrane enzyme glycerol-3-phosphate acyltransferase esterifies an acyl-group to the sn-1 position of sn-glycerol 3-phosphate to form 1-acyl-sn-glycerol 3-phosphate (lysophosphatidic acid or LPA). Third, the enzyme 1-acyl-sn-glycerol-3-phosphate acyltransferase converts LPA into phosphatidic acid (PA or 1,2-diacyl-sn-glycerol 3-phosphate) by esterifying an acyl-group to the sn-2 position of the glycerol backbone. PA is then transferred to the inner mitochondrial membrane to continue cardiolipin synthesis. Fourth, magnesium-dependent phosphatidate cytidylyltransferase catalyzes the conversion of PA into CDP-diacylglycerol. Fifth, CDP-diacylglycerol--glycerol-3-phosphate 3-phosphatidyltransferase synthesizes phosphatidylglycerophosphate (PGP). Sixth, phosphatidylglycerophosphatase and protein-tyrosine phosphatase dephosphorylates PGP to form phosphatidylglycerol (PG). Last, cardiolipin synthase catalyzes the synthesis of cardiolipin by transferring a phosphatidyl group from a second CDP-diacylglycerol to PG. It requires a divalent metal cation cofactor. Newly synthesized cardiolipins undergo remodeling, a process carried out by the enzyme tafazzin. A mutated tafazzin gene disrupts this post-synthetic remodeling and causes Barth syndrome (BTHS), an X-linked human disease (PMID: 16973164). BTHS patients seem to lack acyl specificity and consequently, many potential cardiolipin species can exist (PMID: 16226238).

Reactions and transport:
1. NADH + Dihydroxyacetone phosphate + Hydrogen Ion => NAD + Glycerol 3-phosphate; enzyme: Glycerol-3-phosphate dehydrogenase [NAD(+)], cytoplasmic (GPD1)
2. Isotridecanoyl-CoA + Glycerol 3-phosphate => Coenzyme A + LPA(i-13:0/0:0); enzyme: Glycerol-3-phosphate acyltransferase 1, mitochondrial (GPAM)
3. LPA(i-13:0/0:0) + Isotridecanoyl-CoA => Coenzyme A + PA(i-13:0/i-13:0); enzyme: 1-acyl-sn-glycerol-3-phosphate acyltransferase epsilon (AGPAT5)
4. Cytidine triphosphate + PA(i-13:0/i-13:0) => CDP-DG(i-13:0/i-13:0) + Pyrophosphate; enzyme: Phosphatidate cytidylyltransferase 2 (CDS2); EC 2.7.7.41
5. CDP-DG(i-13:0/i-13:0) + Glycerol 3-phosphate => Cytidine monophosphate + PGP(i-13:0/i-13:0); enzyme: CDP-diacylglycerol--glycerol-3-phosphate 3-phosphatidyltransferase, mitochondrial (PGS1); EC 2.7.8.5
6. Water + PGP(i-13:0/i-13:0) => Phosphate + PG(i-13:0/i-13:0); enzyme: Phosphatidylglycerophosphatase and protein-tyrosine phosphatase 1 (PTPMT1)
7. CDP-DG(i-17:0/i-21:0) + PG(i-13:0/i-13:0) => Cytidine monophosphate + CL(i-13:0/i-13:0/i-17:0/i-21:0); enzyme: Cardiolipin synthase (CRLS1)

Linked pathways:
Glycolysis via Dihydroxyacetone phosphate

Proteins:
Phosphatidate cytidylyltransferase 2 (CDS2, O95674); Cardiolipin synthase (CRLS1, Q9UJA2); CDP-diacylglycerol--glycerol-3-phosphate 3-phosphatidyltransferase, mitochondrial (PGS1, Q32NB8); Glycerol-3-phosphate acyltransferase 1, mitochondrial (GPAM, Q9HCL2); Glycerol-3-phosphate dehydrogenase [NAD(+)], cytoplasmic (GPD1, P21695); Phosphatidylglycerophosphatase and protein-tyrosine phosphatase 1 (PTPMT1, Q8WUK0); 1-acyl-sn-glycerol-3-phosphate acyltransferase epsilon (AGPAT5, Q9NUQ2)

Metabolites:
CDP-DG(i-13:0/i-13:0); CDP-DG(i-17:0/i-21:0); CL(i-13:0/i-13:0/i-17:0/i-21:0); Coenzyme A; Cytidine monophosphate; Cytidine triphosphate; Dihydroxyacetone phosphate; Glycerol 3-phosphate; Hydrogen Ion; Isotridecanoyl-CoA; LPA(i-13:0/0:0); NAD; NADH; PA(i-13:0/i-13:0); PG(i-13:0/i-13:0); PGP(i-13:0/i-13:0); Phosphate; Pyrophosphate; Water

References:
PMID 16678169, PMID 21173190, PMID 22409430, PMID 18238778, PMID 16460752, PMID 24549054, PMID 7772607, PMID 14702039, PMID 17974005